SRR9206146.asm1 (Gibbons-Lab/2021_microbiome_course_data): Transport, Inner Membrane (part 2 of 2)
Organism: an organism or community that the file does not name
227 reactions and 81 genes.
The model file names no subsystems; reactions are grouped by the subsystem or pathway that their identifiers have in BiGG, VMH, KEGG or MetaCyc, so a group may be only a fragment of its pathway.

126. Phosphatidate transport via ABC system (n-C14:1, periplasm)
   ATP [cytosol] + H2O [cytosol] + 1,2-ditetradec-7-enoyl-sn-glycerol 3-phosphate [cytosol] => ADP [cytosol] + H+ [cytosol] + 1,2-ditetradec-7-enoyl-sn-glycerol 3-phosphate [periplasm] + Phosphate [cytosol]
   Genes: k141_528_28

127. Phosphatidate transport via ABC system (n-C16:0, periplasm)
   ATP [cytosol] + H2O [cytosol] + 1,2-dihexadecanoyl-sn-glycerol 3-phosphate [cytosol] => ADP [cytosol] + H+ [cytosol] + 1,2-dihexadecanoyl-sn-glycerol 3-phosphate [periplasm] + Phosphate [cytosol]
   Genes: k141_528_28

128. Phosphatidate transport via ABC system (n-C16:1, periplasm)
   ATP [cytosol] + H2O [cytosol] + 1,2-dihexadec-9-enoyl-sn-glycerol 3-phosphate [cytosol] => ADP [cytosol] + H+ [cytosol] + 1,2-dihexadec-9-enoyl-sn-glycerol 3-phosphate [periplasm] + Phosphate [cytosol]
   Genes: k141_528_28

129. Phosphatidate transport via ABC system (n-C18:0, periplasm)
   ATP [cytosol] + H2O [cytosol] + 1,2-dioctadecanoyl-sn-glycerol 3-phosphate [cytosol] => ADP [cytosol] + H+ [cytosol] + 1,2-dioctadecanoyl-sn-glycerol 3-phosphate [periplasm] + Phosphate [cytosol]
   Genes: k141_528_28

130. Phosphatidate transport via ABC system (n-C18:1, periplasm)
   ATP [cytosol] + H2O [cytosol] + 1,2-dioctadec-11-enoyl-sn-glycerol 3-phosphate [cytosol] => ADP [cytosol] + H+ [cytosol] + 1,2-dioctadec-11-enoyl-sn-glycerol 3-phosphate [periplasm] + Phosphate [cytosol]
   Genes: k141_528_28

131. Phosphatidylethanolamine transport via ABC system (n-C12:0, periplasm)
   ATP [cytosol] + H2O [cytosol] + Phosphatidylethanolamine (didodecanoyl, n-C12:0) [cytosol] => ADP [cytosol] + H+ [cytosol] + Phosphatidylethanolamine (didodecanoyl, n-C12:0) [periplasm] + Phosphate [cytosol]
   Genes: k141_528_28

132. Phosphatidylethanolamine transport via ABC system (n-C14:0, periplasm)
   ATP [cytosol] + H2O [cytosol] + Phosphatidylethanolamine (ditetradecanoyl, n-C14:0) [cytosol] => ADP [cytosol] + H+ [cytosol] + Phosphatidylethanolamine (ditetradecanoyl, n-C14:0) [periplasm] + Phosphate [cytosol]
   Genes: k141_528_28

133. Phosphatidylethanolamine transport via ABC system (n-C14:1, periplasm)
   ATP [cytosol] + H2O [cytosol] + Phosphatidylethanolamine (ditetradec-7-enoyl, n-C14:1) [cytosol] => ADP [cytosol] + H+ [cytosol] + Phosphatidylethanolamine (ditetradec-7-enoyl, n-C14:1) [periplasm] + Phosphate [cytosol]
   Genes: k141_528_28

134. Phosphatidylethanolamine transport via ABC system (n-C16:0, periplasm)
   ATP [cytosol] + H2O [cytosol] + Phosphatidylethanolamine (dihexadecanoyl, n-C16:0) [cytosol] => ADP [cytosol] + H+ [cytosol] + Phosphatidylethanolamine (dihexadecanoyl, n-C16:0) [periplasm] + Phosphate [cytosol]
   Genes: k141_528_28

135. Phosphatidylethanolamine transport via ABC system (n-C16:1, periplasm)
   ATP [cytosol] + H2O [cytosol] + Phosphatidylethanolamine (dihexadec-9enoyl, n-C16:1) [cytosol] => ADP [cytosol] + H+ [cytosol] + Phosphatidylethanolamine (dihexadec-9enoyl, n-C16:1) [periplasm] + Phosphate [cytosol]
   Genes: k141_528_28

136. Phosphatidylethanolamine transport via ABC system (n-C18:0, periplasm)
   ATP [cytosol] + H2O [cytosol] + Phosphatidylethanolamine (dioctadecanoyl, n-C18:0) [cytosol] => ADP [cytosol] + H+ [cytosol] + Phosphatidylethanolamine (dioctadecanoyl, n-C18:0) [periplasm] + Phosphate [cytosol]
   Genes: k141_528_28

137. Phosphatidylethanolamine transport via ABC system (n-C18:1, periplasm)
   ATP [cytosol] + H2O [cytosol] + Phosphatidylethanolamine (dioctadec-11-enoyl, n-C18:1) [cytosol] => ADP [cytosol] + H+ [cytosol] + Phosphatidylethanolamine (dioctadec-11-enoyl, n-C18:1) [periplasm] + Phosphate [cytosol]
   Genes: k141_528_28

138. Phosphatidylglycerol transport via ABC system (n-C12:0, periplasm)
   ATP [cytosol] + H2O [cytosol] + Phosphatidylglycerol (didodecanoyl, n-C12:0) [cytosol] => ADP [cytosol] + H+ [cytosol] + Phosphatidylglycerol (didodecanoyl, n-C12:0) [periplasm] + Phosphate [cytosol]
   Genes: k141_528_28

139. Phosphatidylglycerol transport via ABC system (n-C14:0, periplasm)
   ATP [cytosol] + H2O [cytosol] + Phosphatidylglycerol (ditetradecanoyl, n-C14:0) [cytosol] => ADP [cytosol] + H+ [cytosol] + Phosphatidylglycerol (ditetradecanoyl, n-C14:0) [periplasm] + Phosphate [cytosol]
   Genes: k141_528_28

140. Phosphatidylglycerol transport via ABC system (n-C14:1, periplasm)
   ATP [cytosol] + H2O [cytosol] + Phosphatidylglycerol (ditetradec-7-enoyl, n-C14:1) [cytosol] => ADP [cytosol] + H+ [cytosol] + Phosphatidylglycerol (ditetradec-7-enoyl, n-C14:1) [periplasm] + Phosphate [cytosol]
   Genes: k141_528_28

141. Phosphatidylglycerol transport via ABC system (n-C16:0, periplasm)
   ATP [cytosol] + H2O [cytosol] + Phosphatidylglycerol (dihexadecanoyl, n-C16:0) [cytosol] => ADP [cytosol] + H+ [cytosol] + Phosphatidylglycerol (dihexadecanoyl, n-C16:0) [periplasm] + Phosphate [cytosol]
   Genes: k141_528_28

142. Phosphatidylglycerol transport via ABC system (n-C16:1, periplasm)
   ATP [cytosol] + H2O [cytosol] + Phosphatidylglycerol (dihexadec-9-enoyl, n-C16:1) [cytosol] => ADP [cytosol] + H+ [cytosol] + Phosphatidylglycerol (dihexadec-9-enoyl, n-C16:1) [periplasm] + Phosphate [cytosol]
   Genes: k141_528_28

143. Phosphatidylglycerol transport via ABC system (n-C18:0, periplasm)
   ATP [cytosol] + H2O [cytosol] + Phosphatidylglycerol (dioctadecanoyl, n-C18:0) [cytosol] => ADP [cytosol] + H+ [cytosol] + Phosphatidylglycerol (dioctadecanoyl, n-C18:0) [periplasm] + Phosphate [cytosol]
   Genes: k141_528_28

144. Phosphatidylglycerol transport via ABC system (n-C18:1, periplasm)
   ATP [cytosol] + H2O [cytosol] + Phosphatidylglycerol (dioctadec-11-enoyl, n-C18:1) [cytosol] => ADP [cytosol] + H+ [cytosol] + Phosphatidylglycerol (dioctadec-11-enoyl, n-C18:1) [periplasm] + Phosphate [cytosol]
   Genes: k141_528_28

145. Phosphatidylglycerophosphate transport via ABC system (n-C12:0, periplasm)
   ATP [cytosol] + H2O [cytosol] + Phosphatidylglycerophosphate (didodecanoyl, n-C12:0) [cytosol] => ADP [cytosol] + H+ [cytosol] + Phosphatidylglycerophosphate (didodecanoyl, n-C12:0) [periplasm] + Phosphate [cytosol]
   Genes: k141_528_28

146. Phosphatidylglycerophosphate transport via ABC system (n-C14:0, periplasm)
   ATP [cytosol] + H2O [cytosol] + Phosphatidylglycerophosphate (ditetradecanoyl, n-C14:0) [cytosol] => ADP [cytosol] + H+ [cytosol] + Phosphatidylglycerophosphate (ditetradecanoyl, n-C14:0) [periplasm] + Phosphate [cytosol]
   Genes: k141_528_28

147. Phosphatidylglycerophosphate transport via ABC system (n-C14:1, periplasm)
   ATP [cytosol] + H2O [cytosol] + Phosphatidylglycerophosphate (ditetradec-7-enoyl, n-C14:1) [cytosol] => ADP [cytosol] + H+ [cytosol] + Phosphatidylglycerophosphate (ditetradec-7-enoyl, n-C14:1) [periplasm] + Phosphate [cytosol]
   Genes: k141_528_28

148. Phosphatidylglycerophosphate transport via ABC system (n-C16:0, periplasm)
   ATP [cytosol] + H2O [cytosol] + Phosphatidylglycerophosphate (dihexadecanoyl, n-C16:0) [cytosol] => ADP [cytosol] + H+ [cytosol] + Phosphatidylglycerophosphate (dihexadecanoyl, n-C16:0) [periplasm] + Phosphate [cytosol]
   Genes: k141_528_28

149. Phosphatidylglycerophosphate transport via ABC system (n-C16:1, periplasm)
   ATP [cytosol] + H2O [cytosol] + Phosphatidylglycerophosphate (dihexadec-9-enoyl, n-C16:1) [cytosol] => ADP [cytosol] + H+ [cytosol] + Phosphatidylglycerophosphate (dihexadec-9-enoyl, n-C16:1) [periplasm] + Phosphate [cytosol]
   Genes: k141_528_28

150. Phosphatidylglycerophosphate transport via ABC system (n-C18:0, periplasm)
   ATP [cytosol] + H2O [cytosol] + Phosphatidylglycerophosphate (dioctadecanoyl, n-C18:0) [cytosol] => ADP [cytosol] + H+ [cytosol] + Phosphatidylglycerophosphate (dioctadecanoyl, n-C18:0) [periplasm] + Phosphate [cytosol]
   Genes: k141_528_28

151. Phosphatidylglycerophosphate transport via ABC system (n-C18:1, periplasm)
   ATP [cytosol] + H2O [cytosol] + Phosphatidylglycerophosphate (dioctadec-11-enoyl, n-C18:1) [cytosol] => ADP [cytosol] + H+ [cytosol] + Phosphatidylglycerophosphate (dioctadec-11-enoyl, n-C18:1) [periplasm] + Phosphate [cytosol]
   Genes: k141_528_28

152. Phosphate transport in via three Na+ symporter (periplasm)
   3 Sodium [periplasm] + Phosphate [periplasm] => 3 Sodium [cytosol] + Phosphate [cytosol]
   Genes: k141_112_13

153. Inorganic diphosphatase (one proton translocation) (periplasm), EC 3.6.1.1
   H2O [cytosol] + Diphosphate [cytosol] => H+ [periplasm] + 2 Phosphate [cytosol]
   Genes: k141_528_2

154. L-Prolinylglycine (Pro-Gly) transport via ABC system (periplasm)
   ATP [cytosol] + H2O [cytosol] + L-Prolinylglycine [periplasm] => ADP [cytosol] + H+ [cytosol] + Phosphate [cytosol] + L-Prolinylglycine [cytosol]
   Genes: k141_250_15

155. L-proline transport via ABC system (periplasm)
   ATP [cytosol] + H2O [cytosol] + L-Proline [periplasm] => ADP [cytosol] + H+ [cytosol] + Phosphate [cytosol] + L-Proline [cytosol]
   Genes: k141_190_57 or k141_224_5 or k141_532_20 or (k141_224_5 and k141_224_6) or (k141_224_5 and k141_224_6 and k141_224_7)

156. Putrescine transport via ABC system (periplasm), EC 3.6.3.31
   ATP [cytosol] + H2O [cytosol] + Putrescine [periplasm] => ADP [cytosol] + H+ [cytosol] + Phosphate [cytosol] + Putrescine [cytosol]
   Genes: k141_45_16 or (k141_227_32 and k141_45_18) or (k141_45_16 and k141_45_17) or (k141_45_16 and k141_45_18) or (k141_227_32 and k141_45_17 and k141_45_18) or (k141_435_15 and k141_45_17 and k141_45_18) or (k141_45_16 and k141_45_17 and k141_45_18)

157. P methyltoluene passive diffusion
   P-methyltoluene [periplasm] => P-methyltoluene [cytosol]

158. R 3 Hydroxyphenyl acid transport diffusion C100   periplasm
   3 Hydroxy 10 phenyldecanoic acid [periplasm] <=> 3 Hydroxy 10 phenyldecanoic acid [cytosol]

159. R 3 Hydroxyphenyl acid transport diffusion C50   periplasm
   3 Hydroxy 5 phenylpentanoic acic [periplasm] <=> 3 Hydroxy 5 phenylpentanoic acic [cytosol]

160. R 3 Hydroxyphenyl acid transport diffusion C60   periplasm
   3 Hydroxy 6 phenylhexanoic acid [periplasm] <=> 3 Hydroxy 6 phenylhexanoic acid [cytosol]

161. R 3 Hydroxyphenyl acid transport diffusion C70   periplasm
   3 Hydroxy 7 phenylheptanoic acid [periplasm] <=> 3 Hydroxy 7 phenylheptanoic acid [cytosol]

162. R 3 Hydroxyphenyl acid transport diffusion C80   periplasm
   3 Hydroxy 8 phenyloctanoic acid [periplasm] <=> 3 Hydroxy 8 phenyloctanoic acid [cytosol]

163. R 3 Hydroxyphenyl acid transport diffusion C90   periplasm
   3 Hydroxy 9 phenylnonanoic acid [periplasm] <=> 3 Hydroxy 9 phenylnonanoic acid [cytosol]

164. D-ribose transport via ABC system (periplasm), EC 3.6.3.17
   ATP [cytosol] + H2O [cytosol] + D-Ribose [periplasm] => ADP [cytosol] + H+ [cytosol] + Phosphate [cytosol] + D-Ribose [cytosol]
   Genes: k141_429_100 or k141_463_24 or k141_528_7

165. L-rhamnose transport via proton symport (periplasm)
   H+ [periplasm] + L-Rhamnose [periplasm] => H+ [cytosol] + L-Rhamnose [cytosol]
   Genes: k141_74_88

166. Salmochelin S4 transport via ABC system periplasm
   ATP [cytosol] + H2O [cytosol] + Salmochelin-S4 [cytosol] => ADP [cytosol] + H+ [cytosol] + Phosphate [cytosol] + Salmochelin-S4 [periplasm]
   Genes: k141_528_28

167. Sulfite transport via ABC system (periplasm)
   ATP [cytosol] + H2O [cytosol] + Sulfite [periplasm] => ADP [cytosol] + H+ [cytosol] + Phosphate [cytosol] + Sulfite [cytosol]
   Genes: k141_267_8

168. Sulfate transport via sodium symport
   Sodium [periplasm] + Sulfate [periplasm] => Sodium [cytosol] + Sulfate [cytosol]
   Genes: k141_161_2

169. Sucrose transport via PEP:Pyr  (periplasm)
   Phosphoenolpyruvate [cytosol] + Sucrose [periplasm] => Pyruvate [cytosol] + Sucrose 6-phosphate [cytosol]
   Genes: k141_203_6

170. D-tartrate transport via proton symport (3 H) (periplasm)
   3 H+ [periplasm] + D-tartrate [periplasm] => 3 H+ [cytosol] + D-tartrate [cytosol]
   Genes: k141_28_6

171. Thymidine transport in via proton symport (periplasm)
   H+ [periplasm] + Thymidine [periplasm] => H+ [cytosol] + Thymidine [cytosol]
   Genes: k141_389_115

172. L-threonine transport via ABC system (periplasm)
   ATP [cytosol] + H2O [cytosol] + L-Threonine [periplasm] => ADP [cytosol] + H+ [cytosol] + Phosphate [cytosol] + L-Threonine [cytosol]
   Genes: k141_267_6 or (k141_267_6 and k141_463_24)

173. Trinitrotoluene transport via diffusion  periplasm to cytosol  irreversible
   2 4 6 Trinitrotoluene [periplasm] => 2 4 6 Trinitrotoluene [cytosol]

174. Toluene transport in via proton symport
   H+ [periplasm] + Toluene [periplasm] => H+ [cytosol] + Toluene [cytosol]

175. Trehalose transport via PEP:Pyr PTS (periplasm), EC 2.7.1.69
   Phosphoenolpyruvate [cytosol] + Trehalose [periplasm] => Pyruvate [cytosol] + Alpha,alpha'-Trehalose 6-phosphate [cytosol]
   Genes: k141_203_6

176. Tetracycline transport
   H+ [periplasm] + Tetracycline [periplasm] => H+ [cytosol] + Tetracycline [cytosol]

177. Uric acid transporter
   H+ [periplasm] + Urate [periplasm] => H+ [cytosol] + Urate [cytosol]
   Genes: k141_74_26

178. Uracil transport in via proton symport (periplasm)
   H+ [periplasm] + Uracil [periplasm] => H+ [cytosol] + Uracil [cytosol]
   Genes: k141_372_121 or k141_74_26

179. Urea transport via facilitate diffusion (periplasm)
   Urea [periplasm] <=> Urea [cytosol]
   Genes: k141_194_84

180. Uridine transport in via proton symport (periplasm)
   H+ [periplasm] + Uridine [periplasm] => H+ [cytosol] + Uridine [cytosol]
   Genes: k141_389_115

181. L-valine transport via ABC system (periplasm)
   ATP [cytosol] + H2O [cytosol] + L-Valine [periplasm] => ADP [cytosol] + H+ [cytosol] + Phosphate [cytosol] + L-Valine [cytosol]
   Genes: k141_190_57 or k141_267_6 or (k141_267_6 and k141_463_24) or (k141_267_6 and k141_532_20)

182. Xanthine transport in via proton symport (periplasm)
   H+ [periplasm] + Xanthine [periplasm] => H+ [cytosol] + Xanthine [cytosol]
   Genes: k141_372_121 or k141_74_26

183. Xanthine reversible transport (periplasm)
   Xanthine [periplasm] <=> Xanthine [cytosol]

184. Xanthosine transport via proton symport (periplasm)
   H+ [periplasm] + Xanthosine [periplasm] => H+ [cytosol] + Xanthosine [cytosol]
   Genes: k141_389_115

185. D-xylose transport in via proton symport (periplasm)
   H+ [periplasm] + D-Xylose [periplasm] => H+ [cytosol] + D-Xylose [cytosol]
   Genes: k141_271_10 or k141_389_51

186. 4-hydroxybenzoate transport out via antiporter
   4-Hydroxybenzoate [cytosol] + H+ [periplasm] => 4-Hydroxybenzoate [periplasm] + H+ [cytosol]
   Genes: k141_507_4

187. UHBZ1t LPAREN pp RPAREN
   4-Hydroxybenzoate [periplasm] + H+ [periplasm] => 4-Hydroxybenzoate [cytosol] + H+ [cytosol]

188. Autoinducer-2 ABC transporter
   ATP [cytosol] + H2O [cytosol] + (2R,4S)-2-methyl-2,3,3,4-tetrahydroxytetrahydrofuran [periplasm] => ADP [cytosol] + H+ [cytosol] + (2R,4S)-2-methyl-2,3,3,4-tetrahydroxytetrahydrofuran [cytosol] + Phosphate [cytosol]
   Genes: k141_463_24

189. Quorum signal AI-2 exporter
   (2R,4S)-2-methyl-2,3,3,4-tetrahydroxytetrahydrofuran [cytosol] => (2R,4S)-2-methyl-2,3,3,4-tetrahydroxytetrahydrofuran [periplasm]

190. L-arabinose transport via ABC system (periplasm), EC 3.6.3.17
   L-Arabinose [periplasm] + ATP [cytosol] + H2O [cytosol] => ADP [cytosol] + L-Arabinose [cytosol] + H+ [cytosol] + Phosphate [cytosol]
   Genes: k141_409_36 or k141_429_100

191. L-arabinose transport via proton antiport (periplasm)
   L-Arabinose [cytosol] + H+ [periplasm] => L-Arabinose [periplasm] + H+ [cytosol]
   Genes: k141_40_6

192. L-arabinose transport via proton symport (periplasm)
   L-Arabinose [periplasm] + H+ [periplasm] => L-Arabinose [cytosol] + H+ [cytosol]
   Genes: k141_103_3

193. Arsenate reversible transport via symport (periplasm)
   Arsenate [periplasm] + H+ [periplasm] => Arsenate [cytosol] + H+ [cytosol]
   Genes: k141_387_34

194. Arsenate transporter via sodium antiport (periplasm)
   Arsenate [cytosol] + Sodium [periplasm] => Arsenate [periplasm] + Sodium [cytosol]
   Genes: k141_433_1

195. Cadmium (Cd+2) transport out via proton antiport (periplasm)
   Cadmium [cytosol] + H+ [periplasm] + Potassium [periplasm] => Cadmium [periplasm] + H+ [cytosol] + Potassium [cytosol]
   Genes: k141_199_119 or (k141_372_127 and k141_429_96)

196. Ammonium transport out via K+ antiport (periplasm)
   Potassium [cytosol] + Ammonium [periplasm] => Potassium [periplasm] + Ammonium [cytosol]
   Genes: k141_463_5

197. Cobalt transport out via proton antiporter (periplasm)
   Co2+ [cytosol] + H+ [periplasm] + Potassium [periplasm] => Co2+ [periplasm] + H+ [cytosol] + Potassium [cytosol]
   Genes: k141_199_119 or (k141_372_127 and k141_429_96)

198. Iron(II) transport out via antiport (periplasm)
   Fe2+ [cytosol] + H+ [periplasm] + Potassium [periplasm] => Fe2+ [periplasm] + H+ [cytosol] + Potassium [cytosol]
   Genes: k141_199_119 or (k141_372_127 and k141_429_96)

199. Iron (II) transport via ABC system (GTP) (periplasm)
   Fe2+ [periplasm] + GTP [cytosol] + H2O [cytosol] => Fe2+ [cytosol] + GDP [cytosol] + H+ [cytosol] + Phosphate [cytosol]
   Genes: k141_87_126

200. H+/K+ gastric/non-gastric P-ATPase and ABC ATPase (periplasm), EC 3.6.3.10, 3.6.3.12
   ATP [cytosol] + H2O [cytosol] + Potassium [periplasm] => ADP [cytosol] + H+ [periplasm] + Potassium [cytosol] + Phosphate [cytosol]
   Genes: k141_175_1 and k141_175_2 and k141_175_3

201. Nickel transport out via antiport (periplasm)
   H+ [periplasm] + Potassium [periplasm] + Nickel [cytosol] => H+ [cytosol] + Potassium [cytosol] + Nickel [periplasm]
   Genes: k141_199_119 or (k141_372_127 and k141_429_96)

202. Zinc transport out via antiport (periplasm)
   H+ [periplasm] + Potassium [periplasm] + Zinc [cytosol] => H+ [cytosol] + Potassium [cytosol] + Zinc [periplasm]
   Genes: k141_199_119 or (k141_372_127 and k141_429_96)

203. D-carnitine transport via ABC system (periplasm)
   ATP [cytosol] + D-Carnitine [periplasm] + H2O [cytosol] => ADP [cytosol] + D-Carnitine [cytosol] + H+ [cytosol] + Phosphate [cytosol]
   Genes: (k141_224_5 and k141_224_6) or (k141_224_5 and k141_224_6 and k141_224_7)

204. L-carnitine/D-carnitine antiporter (periplasm)
   D-Carnitine [cytosol] + L-Carnitine [periplasm] => D-Carnitine [periplasm] + L-Carnitine [cytosol]

205. Chromate transport via ABC system (periplasm)
   ATP [cytosol] + Chromate [periplasm] + H2O [cytosol] => ADP [cytosol] + Chromate [cytosol] + H+ [cytosol] + Phosphate [cytosol]
   Genes: k141_267_8

206. Chromate transport out via proton antiport (cytoplasm to periplasm)
   Chromate [cytosol] + H+ [periplasm] => Chromate [periplasm] + H+ [cytosol]
   Genes: k141_431_10

207. L-cysteine export via ABC system (cytoplasm to periplasm), EC 3.6.3.21
   ATP [cytosol] + L-Cysteine [cytosol] + H2O [cytosol] => ADP [cytosol] + L-Cysteine [periplasm] + H+ [cytosol] + Phosphate [cytosol]
   Genes: k141_389_155 or k141_528_28 or (k141_340_4 and k141_389_155) or (k141_340_4 and k141_45_1) or (k141_340_4 and k141_528_28)

208. L-cysteine uptake via ABC system (periplasm), EC 3.6.3.21
   ATP [cytosol] + L-Cysteine [periplasm] + H2O [cytosol] => ADP [cytosol] + L-Cysteine [cytosol] + H+ [cytosol] + Phosphate [cytosol]
   Genes: k141_528_7

209. D-arabinose transport via ABC system (periplasm)
   D Arabinose [periplasm] + ATP [cytosol] + H2O [cytosol] => ADP [cytosol] + D Arabinose [cytosol] + H+ [cytosol] + Phosphate [cytosol]
   Genes: k141_409_36

210. D-arabinose transport via proton antiport (periplasm)
   D Arabinose [cytosol] + H+ [periplasm] => D Arabinose [periplasm] + H+ [cytosol]
   Genes: k141_40_6

211. D-arabinose transport via proton symport (periplasm)
   D Arabinose [periplasm] + H+ [periplasm] => D Arabinose [cytosol] + H+ [cytosol]
   Genes: k141_103_3

212. Glycine betaine transport via ABC system (periplasm)
   ATP [cytosol] + Glycine betaine [periplasm] + H2O [cytosol] => ADP [cytosol] + Glycine betaine [cytosol] + H+ [cytosol] + Phosphate [cytosol]
   Genes: k141_224_5 or (k141_224_5 and k141_224_6) or (k141_224_5 and k141_224_6 and k141_224_7)

213. Glycine betaine transport via proton antiport (periplasm)
   Glycine betaine [cytosol] + H+ [periplasm] => Glycine betaine [periplasm] + H+ [cytosol]

214. Glycine transport in via sodium symport (periplasm)
   Glycine [periplasm] + Sodium [periplasm] => Glycine [cytosol] + Sodium [cytosol]
   Genes: k141_74_29

215. Glycine transport via facillitated diffusion
   Glycine [cytosol] <=> Glycine [periplasm]
   Genes: k141_194_84

216. Glutathione export via ABC system (cytoplasm to periplasm)
   ATP [cytosol] + Reduced glutathione [cytosol] + H2O [cytosol] => ADP [cytosol] + Reduced glutathione [periplasm] + H+ [cytosol] + Phosphate [cytosol]
   Genes: k141_389_155 or k141_528_28 or (k141_340_4 and k141_389_155) or (k141_340_4 and k141_45_1) or (k141_340_4 and k141_528_28)

217. Reduced glutathione via ABC system (periplasm)
   ATP [cytosol] + Reduced glutathione [periplasm] + H2O [cytosol] => ADP [cytosol] + Reduced glutathione [cytosol] + H+ [cytosol] + Phosphate [cytosol]
   Genes: k141_464_10

218. L-lysine transport via ABC system (periplasm), EC 3.6.3.21
   ATP [cytosol] + H2O [cytosol] + L-Lysine [periplasm] => ADP [cytosol] + H+ [cytosol] + L-Lysine [cytosol] + Phosphate [cytosol]
   Genes: k141_267_8 or k141_528_7

219. L-lysine transport out via proton antiport (cytoplasm to periplasm)
   H+ [periplasm] + L-Lysine [cytosol] => H+ [cytosol] + L-Lysine [periplasm]
   Genes: k141_372_85

220. Melibiose transport in via symport (periplasm)
   H+ [periplasm] + Melibiose [periplasm] => H+ [cytosol] + Melibiose [cytosol]

221. Melibiose transport in via antiport (periplasm)
   H+ [periplasm] + Melibiose [cytosol] => H+ [cytosol] + Melibiose [periplasm]
   Genes: k141_40_6

222. Manganese transport in via permease (no H+)
   Manganese [cytosol] => Manganese [periplasm]
   Genes: k141_204_7

223. Manganese (Mn+2) transport in via proton symport (periplasm)
   H+ [periplasm] + Manganese [periplasm] => H+ [cytosol] + Manganese [cytosol]
   Genes: k141_246_17 or k141_311_13

224. Protoheme transport via ABC system  periplasm to cytosol
   ATP [cytosol] + H2O [cytosol] + Protoheme [periplasm] => ADP [cytosol] + H+ [cytosol] + Protoheme [cytosol] + Phosphate [cytosol]
   Genes: k141_429_37 and k141_532_73

225. Protoheme transport via ABC system (periplasm), EC 3.6.3.41
   ATP [cytosol] + H2O [cytosol] + Protoheme [cytosol] => ADP [cytosol] + H+ [cytosol] + Protoheme [periplasm] + Phosphate [cytosol]
   Genes: k141_464_10

226. Spermidine transport via ABC system (periplasm), EC 3.6.3.31
   ATP [cytosol] + H2O [cytosol] + Spermidine [periplasm] => ADP [cytosol] + H+ [cytosol] + Phosphate [cytosol] + Spermidine [cytosol]
   Genes: k141_45_16 or (k141_45_16 and k141_45_17) or (k141_45_16 and k141_45_18) or (k141_45_16 and k141_45_17 and k141_45_18)

227. Spermidine transport out via proton antiport (periplasm)
   H+ [periplasm] + Spermidine [cytosol] => H+ [cytosol] + Spermidine [periplasm]